Glutathione metabolism in Enterococcus faecium UAA947
Subsystem of AGORA2 Enterococcus faecium UAA947, a genome-scale metabolic model of Enterococcus faecium UAA947, version 2.01. It holds 4 reactions and 5 genes.

reaction | equation | compartment | EC | gene rule | PMID
Alanyl Aminopeptidase (Cys-Gly) | L-cysteinylglycine + H2O => L-cysteine + Glycine | cytosol | 3.4.11.1, 3.4.11.2, 3.4.11.23, 3.4.13.-, 3.4.13.18 | U9E_RS10840 or U9E_RS11375 or U9E_RS13720 | -
Gamma-Glutamylcysteine Synthetase | ATP + L-cysteine + L-glutamate => ADP + gamma-L-Glutamyl-L-cysteine + H+ + phosphate | cytosol | 6.3.2.2 | U9E_RS04235 | -
Glutathione Synthetase | ATP + gamma-L-Glutamyl-L-cysteine + Glycine => ADP + Reduced glutathione + H+ + phosphate | cytosol | 6.3.2.3 | U9E_RS04235 | -
glutathione disulfide reductase | 2 Reduced glutathione + NADP+ <=> Oxidized glutathione + H+ + NADPH | cytosol | 1.8.1.7 | U9E_RS17130 | -

Genes: U9E_RS10840, U9E_RS11375, U9E_RS13720, U9E_RS04235, U9E_RS17130